# Mannose type O-glycan biosynthesis - Corynebacterium pseudotuberculosis 31
KEGG pathway cop00515
Organism: Corynebacterium pseudotuberculosis 31 (Prokaryotes > Bacteria > Actinomycetota > Corynebacterium)
Derived from the reference map by orthology, which does not show that the pathway is active here.
Class: Metabolism > Glycan biosynthesis and metabolism

Reactions:
  Dolichyl phosphate D-mannose + [Protein]-L-serine => (Man)1 (Ser/Thr)1. Dolichyl phosphate D-mannose + [Protein]-L-serine <=> Dolichyl phosphate + G13027 (R07620, EC 2.4.1.109). Catalysed by dolichyl-phosphate-mannose-protein mannosyltransferase: CP31_03755.
